One subsystem of Path2Models BMID000000141454, a genome-scale metabolic model of Kitasatospora setae (strain ATCC 33774 / DSM 43861 / JCM 3304 / KCC A-0304 / NBRC 14216 / KM-6054): 27 reactions and 66 genes.
The model assigns no subsystems; reactions are grouped by the KEGG pathway of their KEGG reaction, so a group may be only a fragment of its pathway. Arrows are two-way because the pipeline did not curate directions.

- H2O + crotonoyl-CoA(4-) <=> (S)-3-hydroxybutanoyl-CoA(4-) in the intracellular. (S)-3-Hydroxybutanoyl-CoA hydro-lyase (EC 4.2.1.-, 4.2.1.116, 4.2.1.17, 4.2.1.55), encoded by KSE_16740 or KSE_18890 or KSE_61760 or KSE_61770 or MetaCyc_GJFD_1658_MONOMER or MetaCyc_GJFD_4851_MONOMER or MetaCyc_GJFD_5467_MONOMER or MetaCyc_GJFD_6184_MONOMER or MetaCyc_GJFD_6185_MONOMER or MetaCyc_GJFD_6419_MONOMER or MetaCyc_GJFD_7407_MONOMER or MetaCyc_GJFD_7487_MONOMER.
- H(+) + NADH(2-) + acetoacetyl-CoA(4-) <=> (S)-3-hydroxybutanoyl-CoA(4-) + NAD(+) in the intracellular. (S)-3-Hydroxybutanoyl-CoA:NAD+ oxidoreductase (EC 1.1.1.157, 1.1.1.211, 1.1.1.35), encoded by KSE_18890 or KSE_15130 or KSE_56530 or KSE_73490.
- (R)-3-hydroxybutanoyl-CoA(4-) <=> (S)-3-hydroxybutanoyl-CoA(4-) in the intracellular. (S)-3-Hydroxybutanoyl-CoA 3-epimerase (EC 5.1.2.3), encoded by KSE_18890.
- H(+) + acetoacetyl-CoA(4-) + NADPH <=> (S)-3-hydroxybutanoyl-CoA(4-) + NADP(+) in the intracellular. (S)-3-Hydroxybutanoyl-CoA:NADP+ oxidoreductase (EC 1.1.1.157, 1.1.1.35), encoded by KSE_15130 or KSE_56530 or KSE_73490 or KSE_18890.
- 2 H(+) + succinate(2-) + NADPH <=> 4-oxobutanoate + H2O + NADP(+) in the intracellular. Succinate-semialdehyde:NADP+ oxidoreductase (EC 1.2.1.16, 1.2.1.79), encoded by KSE_08860 or KSE_30990 or MetaCyc_GJFD_870_MONOMER or MetaCyc_GJFD_3096_MONOMER.
- H(+) + butanal + NADPH <=> butan-1-ol + NADP(+) in the intracellular. R03545 (EC 1.1.1.-), no gene assigned.
- H(+) + NADH(2-) + butanal <=> butan-1-ol + NAD(+) in the intracellular. R03544 (EC 1.1.1.-), no gene assigned.
- (R)-3-hydroxybutanoate + NAD(+) <=> H(+) + NADH(2-) + acetoacetate in the intracellular. (R)-3-Hydroxybutanoate:NAD+ oxidoreductase (EC 1.1.1.30), encoded by KSE_22240 or MetaCyc_GJFD_2210_MONOMER.
- acetoacetate + acetyl-CoA(4-) <=> (3S)-3-hydroxy-3-methylglutaryl-CoA(5-) in the intracellular. (S)-3-hydroxy-3-methylglutaryl-CoA acetoacetate-lyase (acetyl-CoA-forming) (EC 4.1.3.4), encoded by KSE_26840 or MetaCyc_GJFD_2672_MONOMER.
- diphosphate(3-) + acetoacetyl-CoA(4-) + AMP <=> CoA + acetoacetate + ATP in the intracellular. Acetoacetate:CoA ligase (AMP-forming) (EC 6.2.1.16), encoded by KSE_15420.
- 2 H(+) + NADH(2-) + succinate(2-) <=> 4-oxobutanoate + H2O + NAD(+) in the intracellular. Succinate-semialdehyde:NAD+ oxidoreductase (EC 1.2.1.16, 1.2.1.24), encoded by KSE_08860 or KSE_30990.
- H(+) + NADH(2-) + butanoyl-CoA <=> butanal + CoA + NAD(+) in the intracellular. butanal:NAD+ oxidoreductase (CoA-acylating) (EC 1.2.1.10, 1.2.1.57), encoded by KSE_23720 or KSE_27680.
- H(+) + butanoyl-CoA + NADPH <=> butanal + CoA + NADP(+) in the intracellular. butanal:NADP+ oxidoreductase (CoA-acylating) (EC 1.2.1.10, 1.2.1.57), no gene assigned.
- H(+) + crotonoyl-CoA(4-) + NADPH <=> butanoyl-CoA + NADP(+) in the intracellular. butanoyl-CoA:NADP+ 2,3-oxidoreductase (EC 1.3.1.86), no gene assigned.
- H(+) + crotonoyl-CoA(4-) + FADH2 <=> H(+) + butanoyl-CoA + FAD in the intracellular. Butanoyl-CoA:oxygen 2-oxidoreductase (EC 1.3.3.6, 1.3.8.1, 1.3.8.7, 1.3.99.-, 1.3.99.2, 1.3.99.3), encoded by KSE_12570 or KSE_58080.
- H(+) + NADH(2-) + crotonoyl-CoA(4-) <=> butanoyl-CoA + NAD(+) in the intracellular. Butanoyl-CoA:(acceptor) 2,3-oxidoreductase (EC 1.3.1.44, 1.3.8.1, 1.3.99.2), encoded by KSE_12570 or KSE_58080 or MetaCyc_GJFD_5663_MONOMER or MetaCyc_GJFD_6558_MONOMER or MetaCyc_GJFD_7046_MONOMER.
- acetyl-CoA(4-) + butyrate <=> butanoyl-CoA + acetate in the intracellular. Butanoyl-CoA:acetate CoA-transferase (EC 2.8.3.8), no gene assigned.
- 4-oxobutanoate + L-glutamate <=> 4-aminobutanoate + 2-oxoglutarate in the intracellular. 4-aminobutanoate:2-oxoglutarate aminotransferase (EC 2.6.1.19), encoded by KSE_52930 or MetaCyc_GJFD_5301_MONOMER.
- H(+) + L-glutamate <=> CO(2) + 4-aminobutanoate in the intracellular. L-glutamate 1-carboxy-lyase (4-aminobutanoate-forming) (EC 4.1.1.15, 4.1.1.19), encoded by KSE_25120 or MetaCyc_GJFD_2495_MONOMER.
- 4-oxobutanoate + L-alanine zwitterion <=> 4-aminobutanoate + pyruvate in the intracellular. 4-aminobutyrate transaminase (pyruvate dependent) (EC 2.6.1.-, 2.6.1.96), encoded by KSE_52930.
- H(+) + 2 pyruvate <=> CO(2) + 2-acetyllactate in the intracellular. pyruvate:pyruvate acetaldehydetransferase (decarboxylating) (EC 2.2.1.6, 4.1.3.18), encoded by KSE_51180 or KSE_51190 or MetaCyc_GJFD_5120_MONOMER or MetaCyc_GJFD_5121_MONOMER.
- H(+) + CO(2) + reduced ferredoxin + acetyl-CoA(4-) <=> CoA + oxidized ferredoxin + pyruvate in the intracellular. pyruvate:ferredoxin 2-oxidoreductase (CoA-acetylating) (EC 1.2.7.-, 1.2.7.1), encoded by KSE_10310 or KSE_22160 or KSE_24830 or KSE_27690 or KSE_29880 or KSE_38650 or KSE_38660 or KSE_38670 or KSE_39710 or KSE_39720 or KSE_39730 or KSE_61140 or KSE_65050 or KSE_65060 or KSE_67310 or KSE_67320.
- CoA + pyruvate <=> acetyl-CoA(4-) + formate in the intracellular. Acetyl-CoA:formate C-acetyltransferase (EC 1.97.1.4, 2.3.1.54), encoded by KSE_27690 or KSE_10310 or KSE_22160 or KSE_24830 or KSE_29880 or KSE_38650 or KSE_38660 or KSE_38670 or KSE_39710 or KSE_39720 or KSE_39730 or KSE_61140 or KSE_65050 or KSE_65060 or KSE_67310 or KSE_67320 or MetaCyc_GJFD_2759_MONOMER.
- CoA + acetoacetyl-CoA(4-) <=> 2 acetyl-CoA(4-) in the intracellular. Acetyl-CoA:acetyl-CoA C-acetyltransferase (EC 2.3.1.16, 2.3.1.9), encoded by KSE_18900 or KSE_47240 or KSE_50380.
- succinate(2-) + Ubiquinone <=> Ubiquinol + fumarate(2-) in the intracellular. Succinate:ubiquinone oxidoreductase (EC 1.3.5.1), encoded by KSE_30390 or KSE_30400 or KSE_30410 or KSE_30420 or KSE_71970 or KSE_71980 or KSE_71990.
- fumarate(2-) <=> maleate(2-) in the intracellular. Maleate cis-trans-isomerase (EC 5.2.1.1), no gene assigned.
- H2O + crotonoyl-CoA(4-) <=> (R)-3-hydroxybutanoyl-CoA(4-) in the intracellular. (3R)-3-Hydroxybutanoyl-CoA hydro-lyase (EC 1.1.1.36, 4.2.1.55), no gene assigned.

Genes: KSE_18890, KSE_15130, KSE_56530, KSE_73490, KSE_16740, KSE_61760, KSE_61770, MetaCyc_GJFD_1658_MONOMER, MetaCyc_GJFD_4851_MONOMER, MetaCyc_GJFD_5467_MONOMER, MetaCyc_GJFD_6184_MONOMER, MetaCyc_GJFD_6185_MONOMER, MetaCyc_GJFD_6419_MONOMER, MetaCyc_GJFD_7407_MONOMER, MetaCyc_GJFD_7487_MONOMER, KSE_12570, KSE_58080, KSE_18900, KSE_47240, KSE_50380, KSE_26840, MetaCyc_GJFD_2672_MONOMER, KSE_22240, MetaCyc_GJFD_2210_MONOMER, KSE_08860, KSE_30990, MetaCyc_GJFD_870_MONOMER, MetaCyc_GJFD_3096_MONOMER, KSE_52930, MetaCyc_GJFD_5301_MONOMER, KSE_25120, MetaCyc_GJFD_2495_MONOMER, KSE_51180, KSE_51190, MetaCyc_GJFD_5120_MONOMER, MetaCyc_GJFD_5121_MONOMER, KSE_27690, KSE_10310, KSE_22160, KSE_24830, KSE_29880, KSE_38650, KSE_38660, KSE_38670, KSE_39710, KSE_39720, KSE_39730, KSE_61140, KSE_65050, KSE_65060, KSE_67310, KSE_67320, MetaCyc_GJFD_2759_MONOMER, KSE_15420, KSE_23720, KSE_27680, MetaCyc_GJFD_5663_MONOMER, MetaCyc_GJFD_6558_MONOMER, MetaCyc_GJFD_7046_MONOMER, KSE_30390, KSE_30400, KSE_30410, KSE_30420, KSE_71970, KSE_71980, KSE_71990

Subsystem: Butanoate metabolism